Pathway: Sulfur cycle - Myxocyprinus asiaticus (Chinese sucker)
KEGG pathway masi01320
Organism: Myxocyprinus asiaticus (Chinese sucker) (Eukaryotes > Animals > Fishes > Cypriniformes)
Derived from the reference map by orthology, which does not show that the pathway is active here.
Class: Pathway map

Reactions
* Sulfate => Adenylyl sulfate. ATP + Sulfate <=> Diphosphate + Adenylyl sulfate (R00529, EC 2.7.7.4). Catalysed by 3'-phosphoadenosine 5'-phosphosulfate synthase: 127411158, 127423439, papss2b (127427176), papss1 (127444154), 127444685, 127455116.
* Adenylyl sulfate => 3'-Phosphoadenylyl sulfate. ATP + Adenylyl sulfate <=> ADP + 3'-Phosphoadenylyl sulfate (R00509, EC 2.7.1.25). Catalysed by 3'-phosphoadenosine 5'-phosphosulfate synthase: 127411158, 127423439, papss2b, papss1, 127444685, 127455116.
